One subsystem of SRR9206203.asm1 (Gibbons-Lab/2021_microbiome_course_data), a genome-scale metabolic model of an organism or community that the file does not name: 29 reactions and 48 genes.
The model file names no subsystems; reactions are grouped by the subsystem or pathway that their identifiers have in BiGG, VMH, KEGG or MetaCyc, so a group may be only a fragment of its pathway.

- Ethanol + NADP+ <-> Acetaldehyde + H+ + NADPH in the cytosol. Alcohol dehydrogenase (ethanol, NADP) (EC 1.1.1.1, 1.1.1.184, 1.1.1.2, 1.1.1.21, 1.1.1.71), encoded by k141_201_128 or k141_407_4.
- D-Glycerate 2-phosphate <-> H2O + Phosphoenolpyruvate in the cytosol. Enolase (EC 4.2.1.11), encoded by k141_407_188.
- ADP + H+ + Phosphoenolpyruvate -> ATP + Pyruvate in the cytosol. Pyruvate kinase (EC 2.7.1.40), encoded by k141_502_61 or k141_511_83.
- L-Lactate + NAD+ <-> H+ + NADH + Pyruvate in the cytosol. L-lactate dehydrogenase (EC 1.1.1.27), encoded by k141_248_79.
- CoA + NAD+ + Pyruvate -> Acetyl-CoA + CO2 + NADH in the cytosol. Pyruvate dehydrogenase (EC 1.2.1.51, 1.2.4.1, 1.8.1.4, 2.3.1.12), encoded by k141_149_29 or k141_441_27 or (k141_149_29 and k141_441_27) or (k141_149_30 and k141_441_27) or (k141_149_27 and k141_149_29 and k141_149_30) or (k141_149_29 and k141_149_30 and k141_373_31) or (k141_149_29 and k141_149_30 and k141_441_27).
- CoA + 2 Oxidized ferredoxin + Pyruvate -> Acetyl-CoA + CO2 + 2 Reduced ferredoxin + H+ in the cytosol. Pyruvate-ferredoxin oxidoreductase (EC 1.2.7.1, 1.2.7.11), encoded by k141_101_3 or (k141_101_3 and k141_149_46 and k141_149_47 and k141_149_49).
- D-Glucose 1-phosphate + H2O -> D-Glucose + Phosphate in the cytosol. Glucose-1-phosphatase (EC 3.1.3.10), encoded by k141_502_67.
- D-Glucose (glc__bD_c) <-> D-Glucose (glc__D_c) in the cytosol. Aldose 1-epimerase (glucose), encoded by k141_280_14 or k141_428_171.
- Alpha D-glucose <-> D-Glucose in the cytosol. GalMr_2, encoded by k141_481_2.
- ATP + D-Glucose -> ADP + D-Glucose 6-phosphate + H+ in the cytosol. Hexokinase (D-glucose:ATP) (EC 2.7.1.1, 2.7.1.2), encoded by k141_173_7 or k141_413_269 or k141_428_100 or k141_433_3 or k141_576_17.
- D-Glucose 6-phosphate + H2O -> D-Glucose + Phosphate in the cytosol. Glucose-6-phosphate phosphatase (EC 3.1.3.58, 3.1.3.9), encoded by k141_413_269 or k141_431_19.
- D-Glucose 6-phosphate <-> D-Fructose 6-phosphate in the cytosol. Glucose-6-phosphate isomerase (EC 5.3.1.9), encoded by k141_413_289.
- D-Fructose 6-phosphate <-> Dihydroxyacetone + Glyceraldehyde 3-phosphate in the cytosol. Fructose 6-phosphate aldolase (EC 4.1.2), encoded by k141_448_3.
- D-Fructose 1,6-bisphosphate <-> Dihydroxyacetone phosphate + Glyceraldehyde 3-phosphate in the cytosol. Fructose-bisphosphate aldolase (EC 4.1.2.13), encoded by k141_448_2 or k141_474_1 or k141_532_32.
- Dihydroxyacetone phosphate <-> Glyceraldehyde 3-phosphate in the cytosol. Triose-phosphate isomerase (EC 5.3.1.1), encoded by k141_248_95 or k141_532_12.
- Glyceraldehyde 3-phosphate + NAD+ + Phosphate <-> 3-Phospho-D-glyceroyl phosphate + H+ + NADH in the cytosol. Glyceraldehyde-3-phosphate dehydrogenase (EC 1.2.1.12, 1.2.1.59), encoded by k141_576_74.
- 3-Phospho-D-glycerate + ATP <-> 3-Phospho-D-glyceroyl phosphate + ADP in the cytosol. Phosphoglycerate kinase (EC 2.7.2.3), encoded by k141_532_12.
- Beta D glucose 6 phosphate <-> D-Fructose 6-phosphate in the cytosol. Glucose 6 phosphate isomerase (EC 5.3.1.9), encoded by k141_413_289.
- ATP + D-Fructose 6-phosphate -> ADP + D-Fructose 1,6-bisphosphate + H+ in the cytosol. Phosphofructokinase (EC 2.7.1.11), encoded by k141_149_25 or k141_413_229 or k141_502_63.
- D-Fructose 1,6-bisphosphate + H2O -> D-Fructose 6-phosphate + Phosphate in the cytosol. Fructose-bisphosphatase (EC 3.1.3.11), encoded by k141_16_45 or k141_502_67 or k141_511_42.
- Alpha-D-glucose 6 phosphate <-> D-Fructose 6-phosphate in the cytosol. Glucose-6-phosphateisomerase,glycosome, encoded by k141_413_289.
- Dihydrolipolprotein H2S2X + NAD+ -> H+ + Lipoylprotein S2X + NADH in the cytosol. Glycine-cleavage complex (EC 1.8.1.4), encoded by k141_373_31 or k141_441_27 or (k141_148_4 and k141_16_129 and k141_441_27).
- ATP + D-Glucose 1-phosphate + H+ -> ADPglucose + Diphosphate in the cytosol. Glucose-1-phosphate adenylyltransferase (EC 2.7.7.27), encoded by k141_413_181 or k141_94_23.
- ATP + Alpha D-glucose -> ADP + Alpha-D-glucose 6 phosphate + H+ in the cytosol. Glucokinase/hexokinase (glc-A), encoded by k141_576_17.
- D-Glucose 1-phosphate <-> Alpha-D-glucose 6 phosphate in the cytosol. Phosphoglucomutase (EC 5.4.2.2, 5.4.2.5), encoded by k141_373_37.
- GTP + Oxaloacetate -> CO2 + GDP + Phosphoenolpyruvate in the cytosol. Phosphoenolpyruvate carboxykinase (GTP) (EC 4.1.1.32), encoded by k141_511_31.
- D-Glycerate 2-phosphate <-> 3-Phospho-D-glycerate in the cytosol. Phosphoglycerate mutase (EC 5.4.2.1, 5.4.2.11, 5.4.2.12), encoded by k141_399_23 or k141_448_1 or k141_475_9.
- Glycogen C6H10O5 -> Branching glycogen in the cytosol. 1,4-alpha-glucan branching enzyme (glycogen -> bglycogen) (EC 2.4.1.18), encoded by k141_157_459.
- Branching glycogen -> Glycogen C6H10O5 in the cytosol. Glycogen debranching enzyme (bglycogen -> glycogen) (EC 2.4.1.18), no gene assigned.

Genes: k141_201_128, k141_407_4, k141_407_188, k141_448_3, k141_448_2, k141_474_1, k141_532_32, k141_16_45, k141_502_67, k141_511_42, k141_413_289, k141_413_269, k141_431_19, k141_280_14, k141_428_171, k141_576_74, k141_373_31, k141_441_27, k141_148_4, k141_16_129, k141_157_459, k141_413_181, k141_94_23, k141_576_17, k141_481_2, k141_173_7, k141_428_100, k141_433_3, k141_248_79, k141_149_29, k141_149_30, k141_149_27, k141_511_31, k141_149_25, k141_413_229, k141_502_63, k141_373_37, k141_532_12, k141_399_23, k141_448_1, k141_475_9, k141_101_3, k141_149_46, k141_149_47, k141_149_49, k141_502_61, k141_511_83, k141_248_95

Subsystem: Glycolysis / Gluconeogenesis